B_longum_NCC2705 (cumbof/muODE): S-adenosyl-L-methionine salvage I
Organism: an organism or community that the file does not name
6 reactions and 3 genes.

1. S-(5-deoxy-D-ribos-5-yl)-L-homocysteine homocysteine-lyase (rxn00955_c0), EC 4.4.1.21
   H2O + S-Ribosylhomocysteine <=> Homocysteine + D-Ribose  (cytosol)
   Genes: NC_004307_2_848

2. 5-Methyltetrahydropteroyltri-L-glutamate:L-homocysteine S-methyltransferase (rxn03052_c0), EC 2.1.1.14
   Homocysteine + 5-Methyltetrahydropteroyltri-L-glutamate => L-Methionine + Tetrahydropteroyltri-L-glutamate  (cytosol)
   Genes: NC_004307_2_487

3. ATP:L-methionine S-adenosyltransferase (rxn00126_c0), EC 2.5.1.6
   H2O + ATP + L-Methionine => H+ + Phosphate + PPi + S-Adenosyl-L-methionine  (cytosol)
   Genes: NC_004307_2_1803

4. 5-methyltetrahydropteroyltri-L-glutamate:L-selenohomocysteine Se-methyltransferase (rxn16206_c0), EC 2.1.1.14
   5-Methyltetrahydropteroyltri-L-glutamate + Selenohomocysteine <=> Tetrahydropteroyltri-L-glutamate + Selenomethionine  (cytosol)
   Genes: NC_004307_2_487

5. ATP:L-selenomethione S-adenosyltransferase (rxn03264_c0), EC 2.5.1.6
   H2O + ATP + Selenomethionine => H+ + Phosphate + PPi + Se-Adenosylselenomethionine  (cytosol)
   Genes: NC_004307_2_1803

6. S-ribosylhomocysteine lyase (rxn05958_c0), EC 4.4.1.21
   S-Ribosylhomocysteine <=> Homocysteine + 4-5-dihydroxy-2-3-pentanedione  (cytosol)
   Genes: NC_004307_2_848